One subsystem of Staphylococcus aureus subsp. aureus N315 SEED model (ModelSEED/ProjectNotebooks), a genome-scale metabolic model of Staphylococcus aureus subsp. aureus N315: 12 reactions and 14 genes.
The model file names no subsystems; reactions are grouped by the subsystem or pathway that their identifiers have in BiGG, VMH, KEGG or MetaCyc, so a group may be only a fragment of its pathway.

1. 2-Acetolactate pyruvate-lyase (carboxylating), EC 2.2.1.6
   2 Pyruvate + H+ => CO2 + ALCTT  (cytosol)
   Genes: (peg.1924) or (peg.2082) or (peg.1925)

2. 2,3-Dihydroxy-3-methylbutanoate:NADP+ oxidoreductase (isomerizing), EC 1.1.1.86
   NADPH + H+ + ALCTT => NADP + 2,3-Dihydroxy-isovalerate  (cytosol)
   Genes: peg.1926

3. 2,3-Dihydroxy-3-methylbutanoate hydro-lyase, EC 4.2.1.9
   2,3-Dihydroxy-isovalerate => H2O + 3-Methyl-2-oxobutanoate  (cytosol)
   Genes: peg.1923

4. 5,10-Methylenetetrahydrofolate:3-methyl-2-oxobutanoate, EC 2.1.2.11
   H2O + 3-Methyl-2-oxobutanoate + 5-10-Methylenetetrahydrofolate => Tetrahydrofolate + 2-Dehydropantoate  (cytosol)
   Genes: peg.2479

5. (R)-Pantoate:NADP+ 2-oxidoreductase, EC 1.1.1.169
   NADPH + H+ + 2-Dehydropantoate => NADP + Pantoate  (cytosol)
   Genes: (peg.2317) or (peg.2480)

6. ATP:pantothenate 4'-phosphotransferase, EC 2.7.1.33
   ATP + PAN => ADP + 4-phosphopantothenate  (cytosol)
   Genes: peg.1486

7. phosphopantothenate-cysteine ligase, EC 6.3.2.5
   CTP + L-Cysteine + 4-phosphopantothenate => PPi + CMP + (R)-4'-Phosphopantothenoyl-L-cysteine  (cytosol)
   Genes: peg.1089

8. N-[(R)-4'-Phosphopantothenoyl]-L-cysteine carboxy-lyase, EC 4.1.1.36
   H+ + (R)-4'-Phosphopantothenoyl-L-cysteine => CO2 + Phosphopantetheine  (cytosol)
   Genes: peg.1089

9. ATP:pantetheine-4'-phosphate adenylyltransferase, EC 2.7.7.3
   ATP + Phosphopantetheine => PPi + Dephospho-CoA  (cytosol)
   Genes: peg.1004

10. ATP:dephospho-CoA 3'-phosphotransferase, EC 2.7.1.24
   ATP + Dephospho-CoA => ADP + CoA  (cytosol)
   Genes: peg.1561

11. CoA:apo-[acyl-carrier-protein] pantetheinephosphotransferase, EC 2.7.8.7
   CoA + apo-ACP => Adenosine 3-5-bisphosphate + ACP  (cytosol)
   Genes: peg.1941

12. [Acyl-carrier-protein] 4'-pantetheine-phosphohydrolase, EC 3.1.4.14
   H2O + ACP => Phosphopantetheine + apo-ACP  (cytosol)
   Genes: peg.209

Subsystem: Pantothenate and CoA biosynthesis